Reactions with no subsystem in Escherichia coli str. K-12 substr. MG1655 (part 52 of 91)
Subsystem of iML1515_RBA (SchubertP/DeleteriousGenes), a genome-scale metabolic model of Escherichia coli str. K-12 substr. MG1655. It holds 5462 reactions and 1613 genes.

- macromolecule b2574 (P10902) [cytosol] + 11.4459 fwd efficiency ASPO3_enzyme [cytosol] => 0.54 compartment density for c [cytosol] + 0.54 compartment density for cell [cell]. ASPO3_enzyme concentration (µmol), encoded by nadB.
- macromolecule b2574 (P10902) [cytosol] + 47.3458 fwd efficiency ASPO5_enzyme [cytosol] => 0.54 compartment density for c [cytosol] + 0.54 compartment density for cell [cell]. ASPO5_enzyme concentration (µmol), encoded by nadB.
- macromolecule b2574 (P10902) [cytosol] + 26.7062 fwd efficiency ASPO6_enzyme [cytosol] => 0.54 compartment density for c [cytosol] + 0.54 compartment density for cell [cell]. ASPO6_enzyme concentration (µmol), encoded by nadB.
- 0.001 N-Formylmethionyl-tRNA [cytosol] + 0.391 GTP [cytosol] + 0.588 H2O [cytosol] + 0.024 L-Alanyl-tRNA(Ala) [cytosol] + 0.003 L-Cysteinyl-tRNA(Cys) [cytosol] + 0.002 L-Aspartyl-tRNA(Asp) [cytosol] + 0.001 L-Glutamyl-tRNA(Glu) [cytosol] + 0.012 L-Phenylalanyl-tRNA(Phe) [cytosol] + 0.013 Glycyl-tRNA(Gly) [cytosol] + 0.003 L-Histidyl-tRNA(His) [cytosol] + 0.013 L-Isoleucyl-tRNA(Ile) [cytosol] + 0.004 L-Lysine-tRNA (Lys) [cytosol] + 0.03 L-Leucyl-tRNA(Leu) [cytosol] + 0.005 L-Methionyl-tRNA (Met) [cytosol] + 0.005 L-Asparaginyl-tRNA(Asn) [cytosol] + 0.007 L-Prolyl-tRNA(Pro) [cytosol] + 0.008 L-Glutaminyl-tRNA(Gln) [cytosol] + 0.006 L-Arginyl-tRNA(Arg) [cytosol] + 0.015 L-Seryl-tRNA(Ser) [cytosol] + 0.014 L-Threonyl-tRNA(Thr) [cytosol] + 0.017 L-Valyl-tRNA(Val) [cytosol] + 0.007 L-Tryptophanyl-tRNA(Trp) [cytosol] + 0.006 L-Tyrosyl-tRNA(Tyr) [cytosol] + 0.195 ATP [cytosol] => 0.006 TRNA(Met) [cytosol] + 0.001 L-Methionine [cytosol] + 0.001 Formate [cytosol] + 0.391 GDP [cytosol] + 0.586 Phosphate [cytosol] + 0.782 H+ [cytosol] + 0.024 TRNA(Ala) [cytosol] + 0.003 TRNA(Cys) [cytosol] + 0.002 TRNA(Asp) [cytosol] + 0.001 TRNA (Glu) [cytosol] + 0.012 TRNA(Phe) [cytosol] + 0.013 TRNA(Gly) [cytosol] + 0.003 TRNA(His) [cytosol] + 0.013 TRNA(Ile) [cytosol] + 0.004 TRNA(Lys) [cytosol] + 0.03 TRNA(Leu) [cytosol] + 0.005 TRNA Asn C10H17O10PR2 [cytosol] + 0.007 TRNA(Pro) [cytosol] + 0.008 TRNA(Gln) [cytosol] + 0.006 TRNA(Arg) [cytosol] + 0.015 TRNA(Ser) [cytosol] + 0.014 TRNA(Thr) [cytosol] + 0.017 TRNA(Val) [cytosol] + 0.007 TRNA(Trp) [cytosol] + 0.006 TRNA(Tyr) [cytosol] + 0.195 capacity pm_translation [cytosol] + 0.195 ADP [cytosol] + 0.0195 capacity pm_folding [cytosol] + macromolecule b2578 (P38101) [inner membrane]. production reaction for b2578 (µmol), no gene assigned.
- macromolecule b2578 (P38101) [inner membrane] + 15.84 fwd efficiency CYStpp_iso2_enzyme [cytosol] => 0.195 compartment density for im [inner membrane] + 0.195 compartment density for cell [cell]. CYStpp_iso2_enzyme concentration (µmol), encoded by eamB.
- macromolecule b2578 (P38101) [inner membrane] + 15.84 fwd efficiency ACSERtpp_iso2_enzyme [cytosol] => 0.195 compartment density for im [inner membrane] + 0.195 compartment density for cell [cell]. ACSERtpp_iso2_enzyme concentration (µmol), encoded by eamB.
- 0.001 N-Formylmethionyl-tRNA + 0.255 GTP + 0.384 H2O + 0.01 L-Alanyl-tRNA(Ala) + 0.001 L-Cysteinyl-tRNA(Cys) + 0.007 L-Aspartyl-tRNA(Asp) + 0.014 L-Glutamyl-tRNA(Glu) + 0.003 L-Phenylalanyl-tRNA(Phe) + 0.007 Glycyl-tRNA(Gly) + 0.002 L-Histidyl-tRNA(His) + 0.007 L-Isoleucyl-tRNA(Ile) + 0.007 L-Lysine-tRNA (Lys) + 0.011 L-Leucyl-tRNA(Leu) + 0.001 L-Methionyl-tRNA (Met) + 0.005 L-Asparaginyl-tRNA(Asn) + 0.005 L-Prolyl-tRNA(Pro) + 0.005 L-Glutaminyl-tRNA(Gln) + 0.009 L-Arginyl-tRNA(Arg) + 0.006 L-Seryl-tRNA(Ser) + 0.007 L-Threonyl-tRNA(Thr) + 0.015 L-Valyl-tRNA(Val) + 0.001 L-Tryptophanyl-tRNA(Trp) + 0.004 L-Tyrosyl-tRNA(Tyr) + 0.127 ATP => 0.002 TRNA(Met) + 0.001 L-Methionine + 0.001 Formate + 0.255 GDP + 0.382 Phosphate + 0.51 H+ + 0.01 TRNA(Ala) + 0.001 TRNA(Cys) + 0.007 TRNA(Asp) + 0.014 TRNA (Glu) + 0.003 TRNA(Phe) + 0.007 TRNA(Gly) + 0.002 TRNA(His) + 0.007 TRNA(Ile) + 0.007 TRNA(Lys) + 0.011 TRNA(Leu) + 0.005 TRNA Asn C10H17O10PR2 + 0.005 TRNA(Pro) + 0.005 TRNA(Gln) + 0.009 TRNA(Arg) + 0.006 TRNA(Ser) + 0.007 TRNA(Thr) + 0.015 TRNA(Val) + 0.001 TRNA(Trp) + 0.004 TRNA(Tyr) + 0.127 capacity pm_translation + 0.127 ADP + 0.0127 capacity pm_folding + macromolecule b2579 (P68066) in the cytosol. production reaction for b2579 (µmol), no gene assigned.
- 0.001 N-Formylmethionyl-tRNA + 0.903 GTP + 1.356 H2O + 0.027 L-Alanyl-tRNA(Ala) + 0.004 L-Cysteinyl-tRNA(Cys) + 0.037 L-Aspartyl-tRNA(Asp) + 0.022 L-Glutamyl-tRNA(Glu) + 0.014 L-Phenylalanyl-tRNA(Phe) + 0.02 Glycyl-tRNA(Gly) + 0.013 L-Histidyl-tRNA(His) + 0.036 L-Isoleucyl-tRNA(Ile) + 0.027 L-Lysine-tRNA (Lys) + 0.053 L-Leucyl-tRNA(Leu) + 0.008 L-Methionyl-tRNA (Met) + 0.025 L-Asparaginyl-tRNA(Asn) + 0.019 L-Prolyl-tRNA(Pro) + 0.021 L-Glutaminyl-tRNA(Gln) + 0.04 L-Arginyl-tRNA(Arg) + 0.016 L-Seryl-tRNA(Ser) + 0.014 L-Threonyl-tRNA(Thr) + 0.028 L-Valyl-tRNA(Val) + 0.007 L-Tryptophanyl-tRNA(Trp) + 0.02 L-Tyrosyl-tRNA(Tyr) + 0.451 ATP => 0.009 TRNA(Met) + 0.001 L-Methionine + 0.001 Formate + 0.903 GDP + 1.354 Phosphate + 1.806 H+ + 0.027 TRNA(Ala) + 0.004 TRNA(Cys) + 0.037 TRNA(Asp) + 0.022 TRNA (Glu) + 0.014 TRNA(Phe) + 0.02 TRNA(Gly) + 0.013 TRNA(His) + 0.036 TRNA(Ile) + 0.027 TRNA(Lys) + 0.053 TRNA(Leu) + 0.025 TRNA Asn C10H17O10PR2 + 0.019 TRNA(Pro) + 0.021 TRNA(Gln) + 0.04 TRNA(Arg) + 0.016 TRNA(Ser) + 0.014 TRNA(Thr) + 0.028 TRNA(Val) + 0.007 TRNA(Trp) + 0.02 TRNA(Tyr) + 0.451 capacity pm_translation + 0.451 ADP + 0.0451 capacity pm_folding + macromolecule b2585 (P23830) in the cytosol. production reaction for b2585 (µmol), no gene assigned.
- macromolecule b2585 (P23830) [cytosol] + 70.1329 fwd efficiency PSSA160_enzyme [cytosol] => 0.451 compartment density for c [cytosol] + 0.451 compartment density for cell [cell]. PSSA160_enzyme concentration (µmol), encoded by pssA.
- macromolecule b2585 (P23830) [cytosol] + 15.7766 fwd efficiency PSSA120_enzyme [cytosol] => 0.451 compartment density for c [cytosol] + 0.451 compartment density for cell [cell]. PSSA120_enzyme concentration (µmol), encoded by pssA.
- macromolecule b2585 (P23830) [cytosol] + 70.1329 fwd efficiency PSSA161_enzyme [cytosol] => 0.451 compartment density for c [cytosol] + 0.451 compartment density for cell [cell]. PSSA161_enzyme concentration (µmol), encoded by pssA.
- macromolecule b2585 (P23830) [cytosol] + 15.7766 fwd efficiency PSSA140_enzyme [cytosol] => 0.451 compartment density for c [cytosol] + 0.451 compartment density for cell [cell]. PSSA140_enzyme concentration (µmol), encoded by pssA.
- macromolecule b2585 (P23830) [cytosol] + 15.7766 fwd efficiency PSSA181_enzyme [cytosol] => 0.451 compartment density for c [cytosol] + 0.451 compartment density for cell [cell]. PSSA181_enzyme concentration (µmol), encoded by pssA.
- macromolecule b2585 (P23830) [cytosol] + 15.7766 fwd efficiency PSSA141_enzyme [cytosol] => 0.451 compartment density for c [cytosol] + 0.451 compartment density for cell [cell]. PSSA141_enzyme concentration (µmol), encoded by pssA.
- macromolecule b2585 (P23830) [cytosol] + 15.7766 fwd efficiency PSSA180_enzyme [cytosol] => 0.451 compartment density for c [cytosol] + 0.451 compartment density for cell [cell]. PSSA180_enzyme concentration (µmol), encoded by pssA.
- 0.001 N-Formylmethionyl-tRNA [cytosol] + 0.865 GTP [cytosol] + 1.299 H2O [cytosol] + 0.051 L-Alanyl-tRNA(Ala) [cytosol] + 0.007 L-Cysteinyl-tRNA(Cys) [cytosol] + 0.007 L-Aspartyl-tRNA(Asp) [cytosol] + 0.014 L-Glutamyl-tRNA(Glu) [cytosol] + 0.029 L-Phenylalanyl-tRNA(Phe) [cytosol] + 0.04 Glycyl-tRNA(Gly) [cytosol] + 0.005 L-Histidyl-tRNA(His) [cytosol] + 0.021 L-Isoleucyl-tRNA(Ile) [cytosol] + 0.013 L-Lysine-tRNA (Lys) [cytosol] + 0.056 L-Leucyl-tRNA(Leu) [cytosol] + 0.019 L-Methionyl-tRNA (Met) [cytosol] + 0.007 L-Asparaginyl-tRNA(Asn) [cytosol] + 0.009 L-Prolyl-tRNA(Pro) [cytosol] + 0.013 L-Glutaminyl-tRNA(Gln) [cytosol] + 0.021 L-Arginyl-tRNA(Arg) [cytosol] + 0.034 L-Seryl-tRNA(Ser) [cytosol] + 0.027 L-Threonyl-tRNA(Thr) [cytosol] + 0.034 L-Valyl-tRNA(Val) [cytosol] + 0.009 L-Tryptophanyl-tRNA(Trp) [cytosol] + 0.016 L-Tyrosyl-tRNA(Tyr) [cytosol] + 0.432 ATP [cytosol] => 0.02 TRNA(Met) [cytosol] + 0.001 L-Methionine [cytosol] + 0.001 Formate [cytosol] + 0.865 GDP [cytosol] + 1.297 Phosphate [cytosol] + 1.73 H+ [cytosol] + 0.051 TRNA(Ala) [cytosol] + 0.007 TRNA(Cys) [cytosol] + 0.007 TRNA(Asp) [cytosol] + 0.014 TRNA (Glu) [cytosol] + 0.029 TRNA(Phe) [cytosol] + 0.04 TRNA(Gly) [cytosol] + 0.005 TRNA(His) [cytosol] + 0.021 TRNA(Ile) [cytosol] + 0.013 TRNA(Lys) [cytosol] + 0.056 TRNA(Leu) [cytosol] + 0.007 TRNA Asn C10H17O10PR2 [cytosol] + 0.009 TRNA(Pro) [cytosol] + 0.013 TRNA(Gln) [cytosol] + 0.021 TRNA(Arg) [cytosol] + 0.034 TRNA(Ser) [cytosol] + 0.027 TRNA(Thr) [cytosol] + 0.034 TRNA(Val) [cytosol] + 0.009 TRNA(Trp) [cytosol] + 0.016 TRNA(Tyr) [cytosol] + 0.432 capacity pm_translation [cytosol] + 0.432 ADP [cytosol] + 0.0432 capacity pm_folding [cytosol] + macromolecule b2587 (P0AEX3) [inner membrane]. production reaction for b2587 (µmol), no gene assigned.
- macromolecule b2587 (P0AEX3) [inner membrane] + 15.84 fwd efficiency AKGt2rpp_enzyme [cytosol] + 15.84 rev efficiency AKGt2rpp_enzyme [cytosol] => 0.432 compartment density for im [inner membrane] + 0.432 compartment density for cell [cell]. AKGt2rpp_enzyme concentration (µmol), encoded by kgtP.
- 0.001 N-Formylmethionyl-tRNA + 0.773 GTP + 1.161 H2O + 0.038 L-Alanyl-tRNA(Ala) + 0.004 L-Cysteinyl-tRNA(Cys) + 0.015 L-Aspartyl-tRNA(Asp) + 0.029 L-Glutamyl-tRNA(Glu) + 0.011 L-Phenylalanyl-tRNA(Phe) + 0.018 Glycyl-tRNA(Gly) + 0.015 L-Histidyl-tRNA(His) + 0.022 L-Isoleucyl-tRNA(Ile) + 0.017 L-Lysine-tRNA (Lys) + 0.05 L-Leucyl-tRNA(Leu) + 0.008 L-Methionyl-tRNA (Met) + 0.016 L-Asparaginyl-tRNA(Asn) + 0.015 L-Prolyl-tRNA(Pro) + 0.022 L-Glutaminyl-tRNA(Gln) + 0.021 L-Arginyl-tRNA(Arg) + 0.025 L-Seryl-tRNA(Ser) + 0.023 L-Threonyl-tRNA(Thr) + 0.024 L-Valyl-tRNA(Val) + 0.002 L-Tryptophanyl-tRNA(Trp) + 0.011 L-Tyrosyl-tRNA(Tyr) + 0.386 ATP => 0.009 TRNA(Met) + 0.001 L-Methionine + 0.001 Formate + 0.773 GDP + 1.159 Phosphate + 1.546 H+ + 0.038 TRNA(Ala) + 0.004 TRNA(Cys) + 0.015 TRNA(Asp) + 0.029 TRNA (Glu) + 0.011 TRNA(Phe) + 0.018 TRNA(Gly) + 0.015 TRNA(His) + 0.022 TRNA(Ile) + 0.017 TRNA(Lys) + 0.05 TRNA(Leu) + 0.016 TRNA Asn C10H17O10PR2 + 0.015 TRNA(Pro) + 0.022 TRNA(Gln) + 0.021 TRNA(Arg) + 0.025 TRNA(Ser) + 0.023 TRNA(Thr) + 0.024 TRNA(Val) + 0.002 TRNA(Trp) + 0.011 TRNA(Tyr) + 0.386 capacity pm_translation + 0.386 ADP + 0.0386 capacity pm_folding + macromolecule b2599 (P0A9J8) in the cytosol. production reaction for b2599 (µmol), no gene assigned.
- 2 macromolecule b2599 (P0A9J8) [cytosol] + 95.9107 fwd efficiency PPNDH_enzyme [cytosol] => 0.772 compartment density for c [cytosol] + 0.772 compartment density for cell [cell]. PPNDH_enzyme concentration (µmol), encoded by pheA.
- 2 macromolecule b2599 (P0A9J8) [cytosol] + 95.9107 fwd efficiency CHORM_iso1_enzyme [cytosol] => 0.772 compartment density for c [cytosol] + 0.772 compartment density for cell [cell]. CHORM_iso1_enzyme concentration (µmol), encoded by pheA.
- 0.001 N-Formylmethionyl-tRNA + 0.747 GTP + 1.122 H2O + 0.035 L-Alanyl-tRNA(Ala) + 0.003 L-Cysteinyl-tRNA(Cys) + 0.022 L-Aspartyl-tRNA(Asp) + 0.028 L-Glutamyl-tRNA(Glu) + 0.014 L-Phenylalanyl-tRNA(Phe) + 0.024 Glycyl-tRNA(Gly) + 0.009 L-Histidyl-tRNA(His) + 0.019 L-Isoleucyl-tRNA(Ile) + 0.015 L-Lysine-tRNA (Lys) + 0.047 L-Leucyl-tRNA(Leu) + 0.011 L-Methionyl-tRNA (Met) + 0.008 L-Asparaginyl-tRNA(Asn) + 0.017 L-Prolyl-tRNA(Pro) + 0.022 L-Glutaminyl-tRNA(Gln) + 0.027 L-Arginyl-tRNA(Arg) + 0.02 L-Seryl-tRNA(Ser) + 0.005 L-Threonyl-tRNA(Thr) + 0.032 L-Valyl-tRNA(Val) + 0.005 L-Tryptophanyl-tRNA(Trp) + 0.01 L-Tyrosyl-tRNA(Tyr) + 0.373 ATP => 0.012 TRNA(Met) + 0.001 L-Methionine + 0.001 Formate + 0.747 GDP + 1.12 Phosphate + 1.494 H+ + 0.035 TRNA(Ala) + 0.003 TRNA(Cys) + 0.022 TRNA(Asp) + 0.028 TRNA (Glu) + 0.014 TRNA(Phe) + 0.024 TRNA(Gly) + 0.009 TRNA(His) + 0.019 TRNA(Ile) + 0.015 TRNA(Lys) + 0.047 TRNA(Leu) + 0.008 TRNA Asn C10H17O10PR2 + 0.017 TRNA(Pro) + 0.022 TRNA(Gln) + 0.027 TRNA(Arg) + 0.02 TRNA(Ser) + 0.005 TRNA(Thr) + 0.032 TRNA(Val) + 0.005 TRNA(Trp) + 0.01 TRNA(Tyr) + 0.373 capacity pm_translation + 0.373 ADP + 0.0373 capacity pm_folding + macromolecule b2600 (P07023) in the cytosol. production reaction for b2600 (µmol), no gene assigned.
- 2 macromolecule b2600 (P07023) [cytosol] + 29.1297 fwd efficiency PPND_enzyme [cytosol] => 0.746 compartment density for c [cytosol] + 0.746 compartment density for cell [cell]. PPND_enzyme concentration (µmol), encoded by tyrA.
- 2 macromolecule b2600 (P07023) [cytosol] + 82.5306 fwd efficiency CHORM_iso2_enzyme [cytosol] => 0.746 compartment density for c [cytosol] + 0.746 compartment density for cell [cell]. CHORM_iso2_enzyme concentration (µmol), encoded by tyrA.
- 0.001 N-Formylmethionyl-tRNA + 0.713 GTP + 1.071 H2O + 0.037 L-Alanyl-tRNA(Ala) + 0.005 L-Cysteinyl-tRNA(Cys) + 0.021 L-Aspartyl-tRNA(Asp) + 0.022 L-Glutamyl-tRNA(Glu) + 0.007 L-Phenylalanyl-tRNA(Phe) + 0.026 Glycyl-tRNA(Gly) + 0.009 L-Histidyl-tRNA(His) + 0.019 L-Isoleucyl-tRNA(Ile) + 0.013 L-Lysine-tRNA (Lys) + 0.034 L-Leucyl-tRNA(Leu) + 0.013 L-Methionyl-tRNA (Met) + 0.016 L-Asparaginyl-tRNA(Asn) + 0.018 L-Prolyl-tRNA(Pro) + 0.022 L-Glutaminyl-tRNA(Gln) + 0.02 L-Arginyl-tRNA(Arg) + 0.027 L-Seryl-tRNA(Ser) + 0.015 L-Threonyl-tRNA(Thr) + 0.022 L-Valyl-tRNA(Val) + 0.003 L-Tryptophanyl-tRNA(Trp) + 0.007 L-Tyrosyl-tRNA(Tyr) + 0.001 Magnesium + 0.356 ATP => 0.014 TRNA(Met) + 0.001 L-Methionine + 0.001 Formate + 0.713 GDP + 1.069 Phosphate + 1.426 H+ + 0.037 TRNA(Ala) + 0.005 TRNA(Cys) + 0.021 TRNA(Asp) + 0.022 TRNA (Glu) + 0.007 TRNA(Phe) + 0.026 TRNA(Gly) + 0.009 TRNA(His) + 0.019 TRNA(Ile) + 0.013 TRNA(Lys) + 0.034 TRNA(Leu) + 0.016 TRNA Asn C10H17O10PR2 + 0.018 TRNA(Pro) + 0.022 TRNA(Gln) + 0.02 TRNA(Arg) + 0.027 TRNA(Ser) + 0.015 TRNA(Thr) + 0.022 TRNA(Val) + 0.003 TRNA(Trp) + 0.007 TRNA(Tyr) + 0.356 capacity pm_translation + 0.356 ADP + 0.0356 capacity pm_folding + macromolecule b2601 (P00888) in the cytosol. production reaction for b2601 (µmol), no gene assigned.
- 2 macromolecule b2601 (P00888) [cytosol] + 14.1661 fwd efficiency DDPA_iso3_enzyme [cytosol] => 0.712 compartment density for c [cytosol] + 0.712 compartment density for cell [cell]. DDPA_iso3_enzyme concentration (µmol), encoded by aroF.
- 0.001 N-Formylmethionyl-tRNA + 0.231 GTP + 0.348 H2O + 0.007 L-Alanyl-tRNA(Ala) + 0.003 L-Aspartyl-tRNA(Asp) + 0.009 L-Glutamyl-tRNA(Glu) + 0.004 L-Phenylalanyl-tRNA(Phe) + 0.008 Glycyl-tRNA(Gly) + 0.002 L-Histidyl-tRNA(His) + 0.007 L-Isoleucyl-tRNA(Ile) + 0.011 L-Lysine-tRNA (Lys) + 0.006 L-Leucyl-tRNA(Leu) + 0.002 L-Methionyl-tRNA (Met) + 0.004 L-Asparaginyl-tRNA(Asn) + 0.003 L-Prolyl-tRNA(Pro) + 0.006 L-Glutaminyl-tRNA(Gln) + 0.013 L-Arginyl-tRNA(Arg) + 0.008 L-Seryl-tRNA(Ser) + 0.004 L-Threonyl-tRNA(Thr) + 0.015 L-Valyl-tRNA(Val) + 0.001 L-Tryptophanyl-tRNA(Trp) + 0.002 L-Tyrosyl-tRNA(Tyr) + 0.115 ATP => 0.003 TRNA(Met) + 0.001 L-Methionine + 0.001 Formate + 0.231 GDP + 0.346 Phosphate + 0.462 H+ + 0.007 TRNA(Ala) + 0.003 TRNA(Asp) + 0.009 TRNA (Glu) + 0.004 TRNA(Phe) + 0.008 TRNA(Gly) + 0.002 TRNA(His) + 0.007 TRNA(Ile) + 0.011 TRNA(Lys) + 0.006 TRNA(Leu) + 0.004 TRNA Asn C10H17O10PR2 + 0.003 TRNA(Pro) + 0.006 TRNA(Gln) + 0.013 TRNA(Arg) + 0.008 TRNA(Ser) + 0.004 TRNA(Thr) + 0.015 TRNA(Val) + 0.001 TRNA(Trp) + 0.002 TRNA(Tyr) + 0.115 capacity pm_translation + 0.115 ADP + 0.0115 capacity pm_folding + macromolecule b2606 (P0A7K6) in the cytosol. production reaction for b2606 (µmol), no gene assigned.
- 0.001 N-Formylmethionyl-tRNA + 0.165 GTP + 0.249 H2O + 0.011 L-Alanyl-tRNA(Ala) + 0.004 L-Aspartyl-tRNA(Asp) + 0.005 L-Glutamyl-tRNA(Glu) + 0.004 L-Phenylalanyl-tRNA(Phe) + 0.006 Glycyl-tRNA(Gly) + 0.002 L-Histidyl-tRNA(His) + 0.006 L-Isoleucyl-tRNA(Ile) + 0.005 L-Lysine-tRNA (Lys) + 0.004 L-Leucyl-tRNA(Leu) + 0.001 L-Methionyl-tRNA (Met) + 0.004 L-Asparaginyl-tRNA(Asn) + 0.002 L-Prolyl-tRNA(Pro) + 0.002 L-Glutaminyl-tRNA(Gln) + 0.01 L-Arginyl-tRNA(Arg) + 0.003 L-Seryl-tRNA(Ser) + 0.003 L-Threonyl-tRNA(Thr) + 0.008 L-Valyl-tRNA(Val) + 0.001 L-Tryptophanyl-tRNA(Trp) + 0.001 L-Tyrosyl-tRNA(Tyr) + 0.082 ATP => 0.002 TRNA(Met) + 0.001 L-Methionine + 0.001 Formate + 0.165 GDP + 0.247 Phosphate + 0.33 H+ + 0.011 TRNA(Ala) + 0.004 TRNA(Asp) + 0.005 TRNA (Glu) + 0.004 TRNA(Phe) + 0.006 TRNA(Gly) + 0.002 TRNA(His) + 0.006 TRNA(Ile) + 0.005 TRNA(Lys) + 0.004 TRNA(Leu) + 0.004 TRNA Asn C10H17O10PR2 + 0.002 TRNA(Pro) + 0.002 TRNA(Gln) + 0.01 TRNA(Arg) + 0.003 TRNA(Ser) + 0.003 TRNA(Thr) + 0.008 TRNA(Val) + 0.001 TRNA(Trp) + 0.001 TRNA(Tyr) + 0.082 capacity pm_translation + 0.082 ADP + 0.0082 capacity pm_folding + macromolecule b2609 (P0A7T3) in the cytosol. production reaction for b2609 (µmol), no gene assigned.
- 0.001 N-Formylmethionyl-tRNA + 0.395 GTP + 0.594 H2O + 0.024 L-Alanyl-tRNA(Ala) + 0.013 L-Aspartyl-tRNA(Asp) + 0.026 L-Glutamyl-tRNA(Glu) + 0.003 L-Phenylalanyl-tRNA(Phe) + 0.008 Glycyl-tRNA(Gly) + 0.003 L-Histidyl-tRNA(His) + 0.012 L-Isoleucyl-tRNA(Ile) + 0.013 L-Lysine-tRNA (Lys) + 0.016 L-Leucyl-tRNA(Leu) + 0.009 L-Methionyl-tRNA (Met) + 0.008 L-Asparaginyl-tRNA(Asn) + 0.009 L-Prolyl-tRNA(Pro) + 0.008 L-Glutaminyl-tRNA(Gln) + 0.011 L-Arginyl-tRNA(Arg) + 0.007 L-Seryl-tRNA(Ser) + 0.008 L-Threonyl-tRNA(Thr) + 0.018 L-Valyl-tRNA(Val) + 0.001 L-Tyrosyl-tRNA(Tyr) + 0.197 ATP => 0.01 TRNA(Met) + 0.001 L-Methionine + 0.001 Formate + 0.395 GDP + 0.592 Phosphate + 0.79 H+ + 0.024 TRNA(Ala) + 0.013 TRNA(Asp) + 0.026 TRNA (Glu) + 0.003 TRNA(Phe) + 0.008 TRNA(Gly) + 0.003 TRNA(His) + 0.012 TRNA(Ile) + 0.013 TRNA(Lys) + 0.016 TRNA(Leu) + 0.008 TRNA Asn C10H17O10PR2 + 0.009 TRNA(Pro) + 0.008 TRNA(Gln) + 0.011 TRNA(Arg) + 0.007 TRNA(Ser) + 0.008 TRNA(Thr) + 0.018 TRNA(Val) + 0.001 TRNA(Tyr) + 0.197 capacity pm_translation + 0.197 ADP + 0.0197 capacity pm_folding + macromolecule b2614 (P09372) in the cytosol. production reaction for b2614 (µmol), no gene assigned.
- 0.001 N-Formylmethionyl-tRNA + 0.585 GTP + 0.879 H2O + 0.019 L-Alanyl-tRNA(Ala) + 0.006 L-Cysteinyl-tRNA(Cys) + 0.016 L-Aspartyl-tRNA(Asp) + 0.015 L-Glutamyl-tRNA(Glu) + 0.01 L-Phenylalanyl-tRNA(Phe) + 0.02 Glycyl-tRNA(Gly) + 0.012 L-Histidyl-tRNA(His) + 0.025 L-Isoleucyl-tRNA(Ile) + 0.012 L-Lysine-tRNA (Lys) + 0.034 L-Leucyl-tRNA(Leu) + 0.005 L-Methionyl-tRNA (Met) + 0.012 L-Asparaginyl-tRNA(Asn) + 0.012 L-Prolyl-tRNA(Pro) + 0.014 L-Glutaminyl-tRNA(Gln) + 0.015 L-Arginyl-tRNA(Arg) + 0.019 L-Seryl-tRNA(Ser) + 0.018 L-Threonyl-tRNA(Thr) + 0.017 L-Valyl-tRNA(Val) + 0.002 L-Tryptophanyl-tRNA(Trp) + 0.009 L-Tyrosyl-tRNA(Tyr) + 0.001 Magnesium + 0.292 ATP => 0.006 TRNA(Met) + 0.001 L-Methionine + 0.001 Formate + 0.585 GDP + 0.877 Phosphate + 1.17 H+ + 0.019 TRNA(Ala) + 0.006 TRNA(Cys) + 0.016 TRNA(Asp) + 0.015 TRNA (Glu) + 0.01 TRNA(Phe) + 0.02 TRNA(Gly) + 0.012 TRNA(His) + 0.025 TRNA(Ile) + 0.012 TRNA(Lys) + 0.034 TRNA(Leu) + 0.012 TRNA Asn C10H17O10PR2 + 0.012 TRNA(Pro) + 0.014 TRNA(Gln) + 0.015 TRNA(Arg) + 0.019 TRNA(Ser) + 0.018 TRNA(Thr) + 0.017 TRNA(Val) + 0.002 TRNA(Trp) + 0.009 TRNA(Tyr) + 0.292 capacity pm_translation + 0.292 ADP + 0.0292 capacity pm_folding + macromolecule b2615 (P0A7B3) in the cytosol. production reaction for b2615 (µmol), no gene assigned.
- 6 macromolecule b2615 (P0A7B3) [cytosol] + 267.348 fwd efficiency NADK_enzyme [cytosol] => 1.752 compartment density for c [cytosol] + 1.752 compartment density for cell [cell]. NADK_enzyme concentration (µmol), encoded by nadK.
- 0.001 N-Formylmethionyl-tRNA + 0.845 GTP + 1.269 H2O + 0.039 L-Alanyl-tRNA(Ala) + 0.009 L-Cysteinyl-tRNA(Cys) + 0.018 L-Aspartyl-tRNA(Asp) + 0.021 L-Glutamyl-tRNA(Glu) + 0.015 L-Phenylalanyl-tRNA(Phe) + 0.039 Glycyl-tRNA(Gly) + 0.011 L-Histidyl-tRNA(His) + 0.03 L-Isoleucyl-tRNA(Ile) + 0.014 L-Lysine-tRNA (Lys) + 0.039 L-Leucyl-tRNA(Leu) + 0.012 L-Methionyl-tRNA (Met) + 0.018 L-Asparaginyl-tRNA(Asn) + 0.022 L-Prolyl-tRNA(Pro) + 0.014 L-Glutaminyl-tRNA(Gln) + 0.03 L-Arginyl-tRNA(Arg) + 0.03 L-Seryl-tRNA(Ser) + 0.02 L-Threonyl-tRNA(Thr) + 0.025 L-Valyl-tRNA(Val) + 0.003 L-Tryptophanyl-tRNA(Trp) + 0.013 L-Tyrosyl-tRNA(Tyr) + 0.001 FAD + 0.422 ATP => 0.013 TRNA(Met) + 0.001 L-Methionine + 0.001 Formate + 0.845 GDP + 1.267 Phosphate + 1.69 H+ + 0.039 TRNA(Ala) + 0.009 TRNA(Cys) + 0.018 TRNA(Asp) + 0.021 TRNA (Glu) + 0.015 TRNA(Phe) + 0.039 TRNA(Gly) + 0.011 TRNA(His) + 0.03 TRNA(Ile) + 0.014 TRNA(Lys) + 0.039 TRNA(Leu) + 0.018 TRNA Asn C10H17O10PR2 + 0.022 TRNA(Pro) + 0.014 TRNA(Gln) + 0.03 TRNA(Arg) + 0.03 TRNA(Ser) + 0.02 TRNA(Thr) + 0.025 TRNA(Val) + 0.003 TRNA(Trp) + 0.013 TRNA(Tyr) + 0.422 capacity pm_translation + 0.422 ADP + 0.0422 capacity pm_folding + macromolecule b2660 (P37339) in the cytosol. production reaction for b2660 (µmol), no gene assigned.
- macromolecule b2660 (P37339) [cytosol] + 20.9088 fwd efficiency SHGO_enzyme [cytosol] => 0.422 compartment density for c [cytosol] + 0.422 compartment density for cell [cell]. SHGO_enzyme concentration (µmol), encoded by lhgD.
- 0.001 N-Formylmethionyl-tRNA + 0.965 GTP + 1.449 H2O + 0.066 L-Alanyl-tRNA(Ala) + 0.006 L-Cysteinyl-tRNA(Cys) + 0.027 L-Aspartyl-tRNA(Asp) + 0.033 L-Glutamyl-tRNA(Glu) + 0.021 L-Phenylalanyl-tRNA(Phe) + 0.047 Glycyl-tRNA(Gly) + 0.005 L-Histidyl-tRNA(His) + 0.031 L-Isoleucyl-tRNA(Ile) + 0.029 L-Lysine-tRNA (Lys) + 0.042 L-Leucyl-tRNA(Leu) + 0.009 L-Methionyl-tRNA (Met) + 0.023 L-Asparaginyl-tRNA(Asn) + 0.02 L-Prolyl-tRNA(Pro) + 0.015 L-Glutaminyl-tRNA(Gln) + 0.023 L-Arginyl-tRNA(Arg) + 0.018 L-Seryl-tRNA(Ser) + 0.021 L-Threonyl-tRNA(Thr) + 0.031 L-Valyl-tRNA(Val) + 0.005 L-Tryptophanyl-tRNA(Trp) + 0.01 L-Tyrosyl-tRNA(Tyr) + 0.482 ATP => 0.01 TRNA(Met) + 0.001 L-Methionine + 0.001 Formate + 0.965 GDP + 1.447 Phosphate + 1.93 H+ + 0.066 TRNA(Ala) + 0.006 TRNA(Cys) + 0.027 TRNA(Asp) + 0.033 TRNA (Glu) + 0.021 TRNA(Phe) + 0.047 TRNA(Gly) + 0.005 TRNA(His) + 0.031 TRNA(Ile) + 0.029 TRNA(Lys) + 0.042 TRNA(Leu) + 0.023 TRNA Asn C10H17O10PR2 + 0.02 TRNA(Pro) + 0.015 TRNA(Gln) + 0.023 TRNA(Arg) + 0.018 TRNA(Ser) + 0.021 TRNA(Thr) + 0.031 TRNA(Val) + 0.005 TRNA(Trp) + 0.01 TRNA(Tyr) + 0.482 capacity pm_translation + 0.482 ADP + 0.0482 capacity pm_folding + macromolecule b2661 (P25526) in the cytosol. production reaction for b2661 (µmol), no gene assigned.
- 4 macromolecule b2661 (P25526) [cytosol] + 9.38995 fwd efficiency SSALy_iso2_enzyme [cytosol] => 1.928 compartment density for c [cytosol] + 1.928 compartment density for cell [cell]. SSALy_iso2_enzyme concentration (µmol), encoded by gabD.
- 0.001 N-Formylmethionyl-tRNA + 0.853 GTP + 1.281 H2O + 0.054 L-Alanyl-tRNA(Ala) + 0.008 L-Cysteinyl-tRNA(Cys) + 0.021 L-Aspartyl-tRNA(Asp) + 0.029 L-Glutamyl-tRNA(Glu) + 0.014 L-Phenylalanyl-tRNA(Phe) + 0.042 Glycyl-tRNA(Gly) + 0.012 L-Histidyl-tRNA(His) + 0.029 L-Isoleucyl-tRNA(Ile) + 0.021 L-Lysine-tRNA (Lys) + 0.041 L-Leucyl-tRNA(Leu) + 0.011 L-Methionyl-tRNA (Met) + 0.013 L-Asparaginyl-tRNA(Asn) + 0.02 L-Prolyl-tRNA(Pro) + 0.017 L-Glutaminyl-tRNA(Gln) + 0.02 L-Arginyl-tRNA(Arg) + 0.015 L-Seryl-tRNA(Ser) + 0.018 L-Threonyl-tRNA(Thr) + 0.028 L-Valyl-tRNA(Val) + 0.001 L-Tryptophanyl-tRNA(Trp) + 0.012 L-Tyrosyl-tRNA(Tyr) + 0.001 Pyridoxal 5'-phosphate + 0.426 ATP => 0.012 TRNA(Met) + 0.001 L-Methionine + 0.001 Formate + 0.853 GDP + 1.279 Phosphate + 1.706 H+ + 0.054 TRNA(Ala) + 0.008 TRNA(Cys) + 0.021 TRNA(Asp) + 0.029 TRNA (Glu) + 0.014 TRNA(Phe) + 0.042 TRNA(Gly) + 0.012 TRNA(His) + 0.029 TRNA(Ile) + 0.021 TRNA(Lys) + 0.041 TRNA(Leu) + 0.013 TRNA Asn C10H17O10PR2 + 0.02 TRNA(Pro) + 0.017 TRNA(Gln) + 0.02 TRNA(Arg) + 0.015 TRNA(Ser) + 0.018 TRNA(Thr) + 0.028 TRNA(Val) + 0.001 TRNA(Trp) + 0.012 TRNA(Tyr) + 0.426 capacity pm_translation + 0.426 ADP + 0.0426 capacity pm_folding + macromolecule b2662 (P22256) in the cytosol. production reaction for b2662 (µmol), no gene assigned.
- 2 macromolecule b2662 (P22256) [cytosol] + 2.97158 fwd efficiency ABTA_iso2_enzyme [cytosol] => 0.852 compartment density for c [cytosol] + 0.852 compartment density for cell [cell]. ABTA_iso2_enzyme concentration (µmol), encoded by gabT.
- 2 macromolecule b2662 (P22256) [cytosol] + 11.8744 fwd efficiency ACOTA_iso3_enzyme [cytosol] + 11.8744 rev efficiency ACOTA_iso3_enzyme [cytosol] => 0.852 compartment density for c [cytosol] + 0.852 compartment density for cell [cell]. ACOTA_iso3_enzyme concentration (µmol), encoded by gabT.
- 2 macromolecule b2662 (P22256) [cytosol] + 19.9534 fwd efficiency SDPTA_iso4_enzyme [cytosol] + 19.9534 rev efficiency SDPTA_iso4_enzyme [cytosol] => 0.852 compartment density for c [cytosol] + 0.852 compartment density for cell [cell]. SDPTA_iso4_enzyme concentration (µmol), encoded by gabT.
- 0.001 N-Formylmethionyl-tRNA [cytosol] + 0.933 GTP [cytosol] + 1.401 H2O [cytosol] + 0.05 L-Alanyl-tRNA(Ala) [cytosol] + 0.005 L-Cysteinyl-tRNA(Cys) [cytosol] + 0.007 L-Aspartyl-tRNA(Asp) [cytosol] + 0.014 L-Glutamyl-tRNA(Glu) [cytosol] + 0.022 L-Phenylalanyl-tRNA(Phe) [cytosol] + 0.034 Glycyl-tRNA(Gly) [cytosol] + 0.006 L-Histidyl-tRNA(His) [cytosol] + 0.042 L-Isoleucyl-tRNA(Ile) [cytosol] + 0.015 L-Lysine-tRNA (Lys) [cytosol] + 0.06 L-Leucyl-tRNA(Leu) [cytosol] + 0.019 L-Methionyl-tRNA (Met) [cytosol] + 0.011 L-Asparaginyl-tRNA(Asn) [cytosol] + 0.019 L-Prolyl-tRNA(Pro) [cytosol] + 0.006 L-Glutaminyl-tRNA(Gln) [cytosol] + 0.019 L-Arginyl-tRNA(Arg) [cytosol] + 0.038 L-Seryl-tRNA(Ser) [cytosol] + 0.022 L-Threonyl-tRNA(Thr) [cytosol] + 0.045 L-Valyl-tRNA(Val) [cytosol] + 0.016 L-Tryptophanyl-tRNA(Trp) [cytosol] + 0.016 L-Tyrosyl-tRNA(Tyr) [cytosol] + 0.466 ATP [cytosol] => 0.02 TRNA(Met) [cytosol] + 0.001 L-Methionine [cytosol] + 0.001 Formate [cytosol] + 0.933 GDP [cytosol] + 1.399 Phosphate [cytosol] + 1.866 H+ [cytosol] + 0.05 TRNA(Ala) [cytosol] + 0.005 TRNA(Cys) [cytosol] + 0.007 TRNA(Asp) [cytosol] + 0.014 TRNA (Glu) [cytosol] + 0.022 TRNA(Phe) [cytosol] + 0.034 TRNA(Gly) [cytosol] + 0.006 TRNA(His) [cytosol] + 0.042 TRNA(Ile) [cytosol] + 0.015 TRNA(Lys) [cytosol] + 0.06 TRNA(Leu) [cytosol] + 0.011 TRNA Asn C10H17O10PR2 [cytosol] + 0.019 TRNA(Pro) [cytosol] + 0.006 TRNA(Gln) [cytosol] + 0.019 TRNA(Arg) [cytosol] + 0.038 TRNA(Ser) [cytosol] + 0.022 TRNA(Thr) [cytosol] + 0.045 TRNA(Val) [cytosol] + 0.016 TRNA(Trp) [cytosol] + 0.016 TRNA(Tyr) [cytosol] + 0.466 capacity pm_translation [cytosol] + 0.466 ADP [cytosol] + 0.0466 capacity pm_folding [cytosol] + macromolecule b2663 (P25527) [inner membrane]. production reaction for b2663 (µmol), no gene assigned.
- macromolecule b2663 (P25527) [inner membrane] + 15.84 fwd efficiency ABUTt2pp_enzyme [cytosol] => 0.466 compartment density for im [inner membrane] + 0.466 compartment density for cell [cell]. ABUTt2pp_enzyme concentration (µmol), encoded by gabP.
- 0.001 N-Formylmethionyl-tRNA + 0.349 GTP + 0.525 H2O + 0.023 L-Alanyl-tRNA(Ala) + 0.002 L-Cysteinyl-tRNA(Cys) + 0.009 L-Aspartyl-tRNA(Asp) + 0.008 L-Glutamyl-tRNA(Glu) + 0.007 L-Phenylalanyl-tRNA(Phe) + 0.017 Glycyl-tRNA(Gly) + 0.004 L-Histidyl-tRNA(His) + 0.014 L-Isoleucyl-tRNA(Ile) + 0.008 L-Lysine-tRNA (Lys) + 0.024 L-Leucyl-tRNA(Leu) + 0.004 L-Methionyl-tRNA (Met) + 0.005 L-Asparaginyl-tRNA(Asn) + 0.009 L-Prolyl-tRNA(Pro) + 0.008 L-Glutaminyl-tRNA(Gln) + 0.008 L-Arginyl-tRNA(Arg) + 0.008 L-Seryl-tRNA(Ser) + 0.004 L-Threonyl-tRNA(Thr) + 0.008 L-Valyl-tRNA(Val) + 0.002 L-Tryptophanyl-tRNA(Trp) + 0.002 L-Tyrosyl-tRNA(Tyr) + 0.174 ATP => 0.005 TRNA(Met) + 0.001 L-Methionine + 0.001 Formate + 0.349 GDP + 0.523 Phosphate + 0.698 H+ + 0.023 TRNA(Ala) + 0.002 TRNA(Cys) + 0.009 TRNA(Asp) + 0.008 TRNA (Glu) + 0.007 TRNA(Phe) + 0.017 TRNA(Gly) + 0.004 TRNA(His) + 0.014 TRNA(Ile) + 0.008 TRNA(Lys) + 0.024 TRNA(Leu) + 0.005 TRNA Asn C10H17O10PR2 + 0.009 TRNA(Pro) + 0.008 TRNA(Gln) + 0.008 TRNA(Arg) + 0.008 TRNA(Ser) + 0.004 TRNA(Thr) + 0.008 TRNA(Val) + 0.002 TRNA(Trp) + 0.002 TRNA(Tyr) + 0.174 capacity pm_translation + 0.174 ADP + 0.0174 capacity pm_folding + macromolecule b2668 (P55734) in the cytosol. production reaction for b2668 (µmol), no gene assigned.
- 2 macromolecule b2668 (P55734) [cytosol] + 27.1181 fwd efficiency CYANST_iso2_enzyme [cytosol] => 0.348 compartment density for c [cytosol] + 0.348 compartment density for cell [cell]. CYANST_iso2_enzyme concentration (µmol), encoded by ygaP.
- 0.001 N-Formylmethionyl-tRNA [cytosol] + 0.299 GTP [cytosol] + 0.45 H2O [cytosol] + 0.015 L-Alanyl-tRNA(Ala) [cytosol] + 0.003 L-Cysteinyl-tRNA(Cys) [cytosol] + 0.005 L-Aspartyl-tRNA(Asp) [cytosol] + 0.002 L-Glutamyl-tRNA(Glu) [cytosol] + 0.009 L-Phenylalanyl-tRNA(Phe) [cytosol] + 0.006 Glycyl-tRNA(Gly) [cytosol] + 0.002 L-Histidyl-tRNA(His) [cytosol] + 0.009 L-Isoleucyl-tRNA(Ile) [cytosol] + 0.004 L-Lysine-tRNA (Lys) [cytosol] + 0.012 L-Leucyl-tRNA(Leu) [cytosol] + 0.009 L-Methionyl-tRNA (Met) [cytosol] + 0.004 L-Asparaginyl-tRNA(Asn) [cytosol] + 0.005 L-Prolyl-tRNA(Pro) [cytosol] + 0.006 L-Glutaminyl-tRNA(Gln) [cytosol] + 0.009 L-Arginyl-tRNA(Arg) [cytosol] + 0.014 L-Seryl-tRNA(Ser) [cytosol] + 0.002 L-Threonyl-tRNA(Thr) [cytosol] + 0.02 L-Valyl-tRNA(Val) [cytosol] + 0.003 L-Tryptophanyl-tRNA(Trp) [cytosol] + 0.01 L-Tyrosyl-tRNA(Tyr) [cytosol] + 0.149 ATP [cytosol] => 0.01 TRNA(Met) [cytosol] + 0.001 L-Methionine [cytosol] + 0.001 Formate [cytosol] + 0.299 GDP [cytosol] + 0.448 Phosphate [cytosol] + 0.598 H+ [cytosol] + 0.015 TRNA(Ala) [cytosol] + 0.003 TRNA(Cys) [cytosol] + 0.005 TRNA(Asp) [cytosol] + 0.002 TRNA (Glu) [cytosol] + 0.009 TRNA(Phe) [cytosol] + 0.006 TRNA(Gly) [cytosol] + 0.002 TRNA(His) [cytosol] + 0.009 TRNA(Ile) [cytosol] + 0.004 TRNA(Lys) [cytosol] + 0.012 TRNA(Leu) [cytosol] + 0.004 TRNA Asn C10H17O10PR2 [cytosol] + 0.005 TRNA(Pro) [cytosol] + 0.006 TRNA(Gln) [cytosol] + 0.009 TRNA(Arg) [cytosol] + 0.014 TRNA(Ser) [cytosol] + 0.002 TRNA(Thr) [cytosol] + 0.02 TRNA(Val) [cytosol] + 0.003 TRNA(Trp) [cytosol] + 0.01 TRNA(Tyr) [cytosol] + 0.149 capacity pm_translation [cytosol] + 0.149 ADP [cytosol] + 0.0149 capacity pm_folding [cytosol] + macromolecule b2670 (P64550) [inner membrane]. production reaction for b2670 (µmol), no gene assigned.
- 2 macromolecule b2670 (P64550) [inner membrane] + 15.84 fwd efficiency ALAtpp_enzyme [cytosol] => 0.298 compartment density for im [inner membrane] + 0.298 compartment density for cell [cell]. ALAtpp_enzyme concentration (µmol), encoded by alaE.
- 0.001 N-Formylmethionyl-tRNA + 1.429 GTP + 2.145 H2O + 0.07 L-Alanyl-tRNA(Ala) + 0.007 L-Cysteinyl-tRNA(Cys) + 0.038 L-Aspartyl-tRNA(Asp) + 0.043 L-Glutamyl-tRNA(Glu) + 0.033 L-Phenylalanyl-tRNA(Phe) + 0.046 Glycyl-tRNA(Gly) + 0.018 L-Histidyl-tRNA(His) + 0.042 L-Isoleucyl-tRNA(Ile) + 0.025 L-Lysine-tRNA (Lys) + 0.066 L-Leucyl-tRNA(Leu) + 0.019 L-Methionyl-tRNA (Met) + 0.033 L-Asparaginyl-tRNA(Asn) + 0.022 L-Prolyl-tRNA(Pro) + 0.033 L-Glutaminyl-tRNA(Gln) + 0.047 L-Arginyl-tRNA(Arg) + 0.045 L-Seryl-tRNA(Ser) + 0.05 L-Threonyl-tRNA(Thr) + 0.034 L-Valyl-tRNA(Val) + 0.006 L-Tryptophanyl-tRNA(Trp) + 0.037 L-Tyrosyl-tRNA(Tyr) + 0.714 ATP => 0.02 TRNA(Met) + 0.001 L-Methionine + 0.001 Formate + 1.429 GDP + 2.143 Phosphate + 2.858 H+ + 0.07 TRNA(Ala) + 0.007 TRNA(Cys) + 0.038 TRNA(Asp) + 0.043 TRNA (Glu) + 0.033 TRNA(Phe) + 0.046 TRNA(Gly) + 0.018 TRNA(His) + 0.042 TRNA(Ile) + 0.025 TRNA(Lys) + 0.066 TRNA(Leu) + 0.033 TRNA Asn C10H17O10PR2 + 0.022 TRNA(Pro) + 0.033 TRNA(Gln) + 0.047 TRNA(Arg) + 0.045 TRNA(Ser) + 0.05 TRNA(Thr) + 0.034 TRNA(Val) + 0.006 TRNA(Trp) + 0.037 TRNA(Tyr) + 0.714 capacity pm_translation + 0.714 ADP + 0.0714 capacity pm_folding + macromolecule b2675 (P39452) in the cytosol. production reaction for b2675 (µmol), no gene assigned.
- 0.001 N-Formylmethionyl-tRNA [cytosol] + 0.801 GTP [cytosol] + 1.203 H2O [cytosol] + 0.036 L-Alanyl-tRNA(Ala) [cytosol] + 0.001 L-Cysteinyl-tRNA(Cys) [cytosol] + 0.027 L-Aspartyl-tRNA(Asp) [cytosol] + 0.029 L-Glutamyl-tRNA(Glu) [cytosol] + 0.013 L-Phenylalanyl-tRNA(Phe) [cytosol] + 0.032 Glycyl-tRNA(Gly) [cytosol] + 0.006 L-Histidyl-tRNA(His) [cytosol] + 0.031 L-Isoleucyl-tRNA(Ile) [cytosol] + 0.02 L-Lysine-tRNA (Lys) [cytosol] + 0.045 L-Leucyl-tRNA(Leu) [cytosol] + 0.013 L-Methionyl-tRNA (Met) [cytosol] + 0.014 L-Asparaginyl-tRNA(Asn) [cytosol] + 0.015 L-Prolyl-tRNA(Pro) [cytosol] + 0.021 L-Glutaminyl-tRNA(Gln) [cytosol] + 0.027 L-Arginyl-tRNA(Arg) [cytosol] + 0.02 L-Seryl-tRNA(Ser) [cytosol] + 0.014 L-Threonyl-tRNA(Thr) [cytosol] + 0.028 L-Valyl-tRNA(Val) [cytosol] + 0.008 L-Tyrosyl-tRNA(Tyr) [cytosol] + 0.4 ATP [cytosol] => 0.014 TRNA(Met) [cytosol] + 0.001 L-Methionine [cytosol] + 0.001 Formate [cytosol] + 0.801 GDP [cytosol] + 1.201 Phosphate [cytosol] + 1.602 H+ [cytosol] + 0.036 TRNA(Ala) [cytosol] + 0.001 TRNA(Cys) [cytosol] + 0.027 TRNA(Asp) [cytosol] + 0.029 TRNA (Glu) [cytosol] + 0.013 TRNA(Phe) [cytosol] + 0.032 TRNA(Gly) [cytosol] + 0.006 TRNA(His) [cytosol] + 0.031 TRNA(Ile) [cytosol] + 0.02 TRNA(Lys) [cytosol] + 0.045 TRNA(Leu) [cytosol] + 0.014 TRNA Asn C10H17O10PR2 [cytosol] + 0.015 TRNA(Pro) [cytosol] + 0.021 TRNA(Gln) [cytosol] + 0.027 TRNA(Arg) [cytosol] + 0.02 TRNA(Ser) [cytosol] + 0.014 TRNA(Thr) [cytosol] + 0.028 TRNA(Val) [cytosol] + 0.008 TRNA(Tyr) [cytosol] + 0.4 capacity pm_translation [cytosol] + 0.4 ADP [cytosol] + 0.04 capacity pm_folding [cytosol] + macromolecule b2677 (P14175) [inner membrane]. production reaction for b2677 (µmol), no gene assigned.
- 2 macromolecule b2677 (P14175) [inner membrane] + 2 macromolecule b2678 (P14176) [inner membrane] + 50 macromolecule b2679 (P0AFM2) [inner membrane] + 39.6 fwd efficiency CRNDabcpp_enzyme [cytosol] => 18.008 compartment density for im [inner membrane] + 18.008 compartment density for cell [cell]. CRNDabcpp_enzyme concentration (µmol), encoded by proV and proW and proX.
- 2 macromolecule b2677 (P14175) [inner membrane] + 2 macromolecule b2678 (P14176) [inner membrane] + 50 macromolecule b2679 (P0AFM2) [inner membrane] + 39.6 fwd efficiency PROabcpp_enzyme [cytosol] => 18.008 compartment density for im [inner membrane] + 18.008 compartment density for cell [cell]. PROabcpp_enzyme concentration (µmol), encoded by proV and proW and proX.
- 2 macromolecule b2677 (P14175) [inner membrane] + 2 macromolecule b2678 (P14176) [inner membrane] + 50 macromolecule b2679 (P0AFM2) [inner membrane] + 39.6 fwd efficiency CRNabcpp_enzyme [cytosol] => 18.008 compartment density for im [inner membrane] + 18.008 compartment density for cell [cell]. CRNabcpp_enzyme concentration (µmol), encoded by proV and proW and proX.
- 2 macromolecule b2677 (P14175) [inner membrane] + 2 macromolecule b2678 (P14176) [inner membrane] + 50 macromolecule b2679 (P0AFM2) [inner membrane] + 39.6 fwd efficiency CTBTabcpp_enzyme [cytosol] => 18.008 compartment density for im [inner membrane] + 18.008 compartment density for cell [cell]. CTBTabcpp_enzyme concentration (µmol), encoded by proV and proW and proX.
- 2 macromolecule b2677 (P14175) [inner membrane] + 2 macromolecule b2678 (P14176) [inner membrane] + 50 macromolecule b2679 (P0AFM2) [inner membrane] + 39.6 fwd efficiency GLYBabcpp_iso2_enzyme [cytosol] => 18.008 compartment density for im [inner membrane] + 18.008 compartment density for cell [cell]. GLYBabcpp_iso2_enzyme concentration (µmol), encoded by proV and proW and proX.
- 0.001 N-Formylmethionyl-tRNA [cytosol] + 0.709 GTP [cytosol] + 1.065 H2O [cytosol] + 0.038 L-Alanyl-tRNA(Ala) [cytosol] + 0.001 L-Cysteinyl-tRNA(Cys) [cytosol] + 0.015 L-Aspartyl-tRNA(Asp) [cytosol] + 0.003 L-Glutamyl-tRNA(Glu) [cytosol] + 0.013 L-Phenylalanyl-tRNA(Phe) [cytosol] + 0.034 Glycyl-tRNA(Gly) [cytosol] + 0.003 L-Histidyl-tRNA(His) [cytosol] + 0.034 L-Isoleucyl-tRNA(Ile) [cytosol] + 0.004 L-Lysine-tRNA (Lys) [cytosol] + 0.042 L-Leucyl-tRNA(Leu) [cytosol] + 0.014 L-Methionyl-tRNA (Met) [cytosol] + 0.009 L-Asparaginyl-tRNA(Asn) [cytosol] + 0.026 L-Prolyl-tRNA(Pro) [cytosol] + 0.014 L-Glutaminyl-tRNA(Gln) [cytosol] + 0.017 L-Arginyl-tRNA(Arg) [cytosol] + 0.015 L-Seryl-tRNA(Ser) [cytosol] + 0.025 L-Threonyl-tRNA(Thr) [cytosol] + 0.035 L-Valyl-tRNA(Val) [cytosol] + 0.009 L-Tryptophanyl-tRNA(Trp) [cytosol] + 0.003 L-Tyrosyl-tRNA(Tyr) [cytosol] + 0.354 ATP [cytosol] => 0.015 TRNA(Met) [cytosol] + 0.001 L-Methionine [cytosol] + 0.001 Formate [cytosol] + 0.709 GDP [cytosol] + 1.063 Phosphate [cytosol] + 1.418 H+ [cytosol] + 0.038 TRNA(Ala) [cytosol] + 0.001 TRNA(Cys) [cytosol] + 0.015 TRNA(Asp) [cytosol] + 0.003 TRNA (Glu) [cytosol] + 0.013 TRNA(Phe) [cytosol] + 0.034 TRNA(Gly) [cytosol] + 0.003 TRNA(His) [cytosol] + 0.034 TRNA(Ile) [cytosol] + 0.004 TRNA(Lys) [cytosol] + 0.042 TRNA(Leu) [cytosol] + 0.009 TRNA Asn C10H17O10PR2 [cytosol] + 0.026 TRNA(Pro) [cytosol] + 0.014 TRNA(Gln) [cytosol] + 0.017 TRNA(Arg) [cytosol] + 0.015 TRNA(Ser) [cytosol] + 0.025 TRNA(Thr) [cytosol] + 0.035 TRNA(Val) [cytosol] + 0.009 TRNA(Trp) [cytosol] + 0.003 TRNA(Tyr) [cytosol] + 0.354 capacity pm_translation [cytosol] + 0.354 ADP [cytosol] + 0.0354 capacity pm_folding [cytosol] + macromolecule b2678 (P14176) [inner membrane]. production reaction for b2678 (µmol), no gene assigned.